Pathway: Folate biosynthesis - Campylobacter jejuni subsp. jejuni 81116
KEGG pathway cju00790
Organism: Campylobacter jejuni subsp. jejuni 81116 (Prokaryotes > Bacteria > Campylobacterota > Campylobacter)
The steps and any description are KEGG's general ones. This genome's genes are matched to them by orthology.
Class: Metabolism > Metabolism of cofactors and vitamins

## PreQ1 biosynthesis, GTP => 7-Aminomethyl-7-deazaguanine (module M00988, complete in this genome)
1) GTP => Formamidopyrimidine nucleoside triphosphate. GTP + H2O <=> Formamidopyrimidine nucleoside triphosphate (R00428, EC 3.5.4.16). Catalysed by GTP cyclohydrolase IA: folE (C8J_0183); GTP cyclohydrolase I: C8J_0672.
2) Formamidopyrimidine nucleoside triphosphate => 2,5-Diaminopyrimidine nucleoside triphosphate. Formamidopyrimidine nucleoside triphosphate + H2O <=> 2,5-Diaminopyrimidine nucleoside triphosphate + Formate (R05046, EC 3.5.4.16). Catalysed by GTP cyclohydrolase IA: folE; GTP cyclohydrolase I: C8J_0672.
3) 2,5-Diaminopyrimidine nucleoside triphosphate <=> 2,5-Diamino-6-(5'-triphosphoryl-3',4'-trihydroxy-2'-oxopentyl)-amino-4-oxopyrimidine (R05048, EC 3.5.4.16). Catalysed by GTP cyclohydrolase IA: folE; GTP cyclohydrolase I: C8J_0672.
4) 2,5-Diamino-6-(5'-triphosphoryl-3',4'-trihydroxy-2'-oxopentyl)-amino-4-oxopyrimidine => 7,8-Dihydroneopterin 3'-triphosphate. 7,8-Dihydroneopterin 3'-triphosphate + H2O <=> 2,5-Diamino-6-(5'-triphosphoryl-3',4'-trihydroxy-2'-oxopentyl)-amino-4-oxopyrimidine (R04639, EC 3.5.4.16). Catalysed by GTP cyclohydrolase IA: folE; GTP cyclohydrolase I: C8J_0672.
5) 7,8-Dihydroneopterin 3'-triphosphate => 6-Carboxy-5,6,7,8-tetrahydropterin. 7,8-Dihydroneopterin 3'-triphosphate + H2O <=> 6-Carboxy-5,6,7,8-tetrahydropterin + Acetaldehyde + Triphosphate (R09959, EC 4.1.2.50). Catalysed by 6-pyruvoyltetrahydropterin/6-carboxytetrahydropterin synthase: C8J_0156.
6) 6-Carboxy-5,6,7,8-tetrahydropterin => 7-Carboxy-7-carbaguanine. 6-Carboxy-5,6,7,8-tetrahydropterin <=> 7-Carboxy-7-carbaguanine + Ammonia (R10002, EC 4.3.99.3). Catalysed by 7-carboxy-7-deazaguanine synthase: C8J_0157.
7) 7-Carboxy-7-carbaguanine => 7-Cyano-7-carbaguanine. 2 ATP + Ammonia + 7-Carboxy-7-carbaguanine <=> 2 AMP + 2 Diphosphate + 7-Cyano-7-carbaguanine (R09978, EC 6.3.4.20). Catalysed by 7-cyano-7-deazaguanine synthase: C8J_0015.
8) 7-Cyano-7-carbaguanine => 7-Aminomethyl-7-carbaguanine. 7-Aminomethyl-7-carbaguanine + 2 NADP+ <=> 7-Cyano-7-carbaguanine + 2 NADPH + 2 H+ (R07605, EC 1.7.1.13). Catalysed by 7-cyano-7-deazaguanine reductase: C8J_1628.

## Molybdenum cofactor biosynthesis, GTP => molybdenum cofactor (module M00880, complete in this genome)
1) GTP => (8S)-3',8-Cyclo-7,8-dihydroguanosine 5'-triphosphate. GTP + S-Adenosyl-L-methionine + Reduced acceptor <=> (8S)-3',8-Cyclo-7,8-dihydroguanosine 5'-triphosphate + 5'-Deoxyadenosine + L-Methionine + Acceptor (R09394, EC 4.1.99.22). Catalysed by GTP 3',8-cyclase: moaA (C8J_0158).
2) (8S)-3',8-Cyclo-7,8-dihydroguanosine 5'-triphosphate => Precursor Z. (8S)-3',8-Cyclo-7,8-dihydroguanosine 5'-triphosphate + H2O <=> Precursor Z + Diphosphate (R11372, EC 4.6.1.17). Catalysed by cyclic pyranopterin monophosphate synthase: moaC (C8J_0229).
3) Precursor Z => Molybdopterin. Precursor Z + 2 Thiocarboxy-[sulfur-carrier protein] <=> Molybdopterin + 2 Sulfur-carrier protein (R09395, EC 2.8.1.12). Catalysed by molybdopterin synthase catalytic subunit: C8J_1421.
4) Molybdopterin => Adenylated molybdopterin. ATP + Molybdopterin <=> Diphosphate + Adenylated molybdopterin (R09726, EC 2.7.7.75). Catalysed by molybdopterin adenylyltransferase: mog (C8J_0692).
5) Adenylated molybdopterin => Molybdoenzyme molybdenum cofactor. Adenylated molybdopterin + Molybdate <=> Molybdoenzyme molybdenum cofactor + AMP + H2O (R09735, EC 2.10.1.1). Catalysed by molybdopterin molybdotransferase: moeA2 (C8J_1422), C8J_0804.

## Tetrahydrofolate biosynthesis, GTP => THF (module M00126, partly present)
1) GTP => Formamidopyrimidine nucleoside triphosphate. Reaction R00428 (folE, C8J_0672), as in step 1 of module M00988.
2) Formamidopyrimidine nucleoside triphosphate => 2,5-Diaminopyrimidine nucleoside triphosphate. Reaction R05046 (folE, C8J_0672), as in step 2 of module M00988.
3) 2,5-Diaminopyrimidine nucleoside triphosphate => 2,5-Diamino-6-(5'-triphosphoryl-3',4'-trihydroxy-2'-oxopentyl)-amino-4-oxopyrimidine. Reaction R05048 (folE, C8J_0672), as in step 3 of module M00988.
4) 2,5-Diamino-6-(5'-triphosphoryl-3',4'-trihydroxy-2'-oxopentyl)-amino-4-oxopyrimidine => 7,8-Dihydroneopterin 3'-triphosphate. Reaction R04639 (folE, C8J_0672), as in step 4 of module M00988.
5) 7,8-Dihydroneopterin 3'-triphosphate => Dihydroneopterin phosphate. Reaction R04638. No gene is listed for this step.
6) Dihydroneopterin phosphate => 7,8-Dihydroneopterin. Reaction R04621. No gene is listed for this step.
7) 7,8-Dihydroneopterin => 6-(Hydroxymethyl)-7,8-dihydropterin. 7,8-Dihydroneopterin <=> Glycolaldehyde + 6-(Hydroxymethyl)-7,8-dihydropterin (R03504, EC 4.1.2.25). Catalysed by 7,8-dihydroneopterin aldolase/epimerase/oxygenase: C8J_0333.
8) 6-(Hydroxymethyl)-7,8-dihydropterin => 6-Hydroxymethyl-7,8-dihydropterin diphosphate. ATP + 6-(Hydroxymethyl)-7,8-dihydropterin <=> AMP + 6-Hydroxymethyl-7,8-dihydropterin diphosphate (R03503, EC 2.7.6.3). Catalysed by 2-amino-4-hydroxy-6-hydroxymethyldihydropteridine diphosphokinase: folK (C8J_0058).
9) From the product of step 7: 6-(Hydroxymethyl)-7,8-dihydropterin => Dihydropteroate. 6-(Hydroxymethyl)-7,8-dihydropterin + 4-Aminobenzoate <=> Dihydropteroate + H2O (R03066, EC 2.5.1.15). Catalysed by dihydropteroate synthase: folP (C8J_0547).
10) From the product of step 8: 6-Hydroxymethyl-7,8-dihydropterin diphosphate => Dihydropteroate. 6-Hydroxymethyl-7,8-dihydropterin diphosphate + 4-Aminobenzoate <=> Diphosphate + Dihydropteroate (R03067, EC 2.5.1.15). Catalysed by dihydropteroate synthase: folP.
11) Dihydropteroate => Dihydrofolate. ATP + Dihydropteroate + L-Glutamate <=> ADP + Orthophosphate + Dihydrofolate (R02237, EC 6.3.2.12, 6.3.2.17). Catalysed by dihydrofolate synthase / folylpolyglutamate synthase: folC (C8J_1029).
12) Dihydrofolate <=> Tetrahydrofolate. Reaction R00936 or R00939. No gene is listed for this step.

## Further reactions
* GTP => 2,5-Diamino-6-(5-phospho-D-ribosylamino)pyrimidin-4(3H)-one. GTP + 4 H2O <=> Formate + 2,5-Diamino-6-(5-phospho-D-ribosylamino)pyrimidin-4(3H)-one + 2 Orthophosphate (R00425, EC 3.5.4.25). Catalysed by GTP cyclohydrolase II: ribA (C8J_0933); 3,4-dihydroxy 2-butanone 4-phosphate synthase / GTP cyclohydrolase II: ribB (C8J_0534).
* 7,8-Dihydroneopterin 3'-triphosphate => 6-Pyruvoyltetrahydropterin. 7,8-Dihydroneopterin 3'-triphosphate <=> 6-Pyruvoyltetrahydropterin + Triphosphate (R04286, EC 4.2.3.12). Catalysed by 6-pyruvoyltetrahydropterin/6-carboxytetrahydropterin synthase: C8J_0156.
* 7,8-Dihydroneopterin => 7,8-Dihydroxanthopterin. 7,8-Dihydroneopterin + Oxygen <=> 7,8-Dihydroxanthopterin + Formate + Glycolaldehyde (R11037, EC 1.13.11.81). Catalysed by 7,8-dihydroneopterin aldolase/epimerase/oxygenase: C8J_0333.
* 7,8-Dihydroneopterin <=> 7,8-Dihydromonapterin (R11073, EC 5.1.99.8). Catalysed by 7,8-dihydroneopterin aldolase/epimerase/oxygenase: C8J_0333.
* Tetrahydrofolate <=> THF-L-glutamate. ATP + Tetrahydrofolate + L-Glutamate <=> ADP + Orthophosphate + THF-L-glutamate (R00942, EC 6.3.2.17). Catalysed by dihydrofolate synthase / folylpolyglutamate synthase: folC.
* Molybdoenzyme molybdenum cofactor => Guanylyl molybdenum cofactor. Molybdoenzyme molybdenum cofactor + GTP <=> Guanylyl molybdenum cofactor + Diphosphate (R11581, EC 2.7.7.77). Catalysed by molybdenum cofactor guanylyltransferase: mobA (C8J_1266).
* Chorismate => 4-Amino-4-deoxychorismate. Chorismate + L-Glutamine <=> 4-Amino-4-deoxychorismate + L-Glutamate (R01716, EC 2.6.1.85). Catalysed by para-aminobenzoate synthetase component II: pabA (C8J_0808); para-aminobenzoate synthetase / 4-amino-4-deoxychorismate lyase: pabB (C8J_0809).
* 4-Amino-4-deoxychorismate => 4-Aminobenzoate. 4-Amino-4-deoxychorismate <=> 4-Aminobenzoate + Pyruvate (R05553, EC 4.1.3.38). Catalysed by para-aminobenzoate synthetase / 4-amino-4-deoxychorismate lyase: pabB.
* THF-polyglutamate <=> THF-polyglutamate. ATP + THF-polyglutamate(n) + L-Glutamate <=> ADP + Orthophosphate + THF-polyglutamate(n+1) (R04241, EC 6.3.2.17). Catalysed by dihydrofolate synthase / folylpolyglutamate synthase: folC.

## Compounds on the reference map, across all species
GTP; Tetrahydrofolate; 5-Phospho-alpha-D-ribose 1-diphosphate; 4-Hydroxybenzoate; Chorismate; Glycolaldehyde; Dihydrobiopterin; Tetrahydrobiopterin; Dihydrofolate; Folate; 4-Aminobenzoate; Sepiapterin; Dihydropteroate; 5,6,7,8-Tetrahydromethanopterin; 6-(Hydroxymethyl)-7,8-dihydropterin; 2,5-Diamino-6-(5-phospho-D-ribosylamino)pyrimidin-4(3H)-one; Pyrimidodiazepine; 7,8-Dihydrobiopterin; THF-polyglutamate; 6-Pyruvoyltetrahydropterin; 6-Lactoyl-5,6,7,8-tetrahydropterin; 6-Hydroxymethyl-7,8-dihydropterin diphosphate; 7,8-Dihydroneopterin; 7,8-Dihydroneopterin 3'-triphosphate; Formamidopyrimidine nucleoside triphosphate; 2,5-Diaminopyrimidine nucleoside triphosphate; Molybdopterin; Dihydroneopterin phosphate; Neopterin; 7,8-Dihydromethanopterin; 2,5-Diamino-6-(5'-triphosphoryl-3',4'-trihydroxy-2'-oxopentyl)-amino-4-oxopyrimidine; Biopterin; THF-L-glutamate; 4-Amino-4-deoxychorismate; 4a-Hydroxytetrahydrobiopterin; 7-Cyano-7-carbaguanine; 7-Aminomethyl-7-carbaguanine; Molybdoenzyme molybdenum cofactor; Precursor Z; Tetrahydrosarcinapterin; Adenylated molybdopterin; Guanylyl molybdenum cofactor; 6-Carboxy-5,6,7,8-tetrahydropterin; 7-Carboxy-7-carbaguanine; L-threo-Tetrahydrobiopterin; 4-(beta-D-Ribofuranosyl)aniline 5'-phosphate; N-[(7,8-Dihydropterin-6-yl)methyl]-4-(beta-D-ribofuranosyl)aniline 5'-phosphate; 7,8-Dihydroneopterin 2'-phosphate; 7,8-Dihydroneopterin 2',3'-cyclic phosphate; 5,6,7,8-Tetrahydromonapterin; 7,8-Dihydromonapterin; 7,8-Dihydroxanthopterin; 7,8-Dihydromonapterin 3'-triphosphate; 4-(beta-D-Ribofuranosyl)phenol 5'-phosphate; (8S)-3',8-Cyclo-7,8-dihydroguanosine 5'-triphosphate; Cytidylyl molybdenum cofactor; Thio-molybdenum cofactor; 6-(1'-Hydroxy-2'-oxopropyl)-tetrahydropterin

## Modules complete in this genome
* Molybdenum cofactor biosynthesis, GTP => molybdenum cofactor (M00880)
* PreQ1 biosynthesis, GTP => 7-Aminomethyl-7-deazaguanine (M00988)

## Related pathways
* Purine metabolism; Benzoate degradation; Phenylalanine, tyrosine and tryptophan biosynthesis; One carbon pool by folate; Methane metabolism
